Biosynthesis of ansamycins in Streptococcus pyogenes serotype M12 (strain MGAS9429)
Subsystem of Path2Models BMID000000140407, a genome-scale metabolic model of Streptococcus pyogenes serotype M12 (strain MGAS9429). It holds 1 reaction and 1 gene.
The model assigns no subsystems; reactions are grouped by the KEGG pathway of their KEGG reaction, so a group may be only a fragment of its pathway. Arrows are two-way because the pipeline did not curate directions.

- sedoheptulose 7-phosphate(2-) + 1-deoxy-1-imino-D-erythrose 4-phosphate <-> 3-amino-3-deoxy-D-fructose 6-phosphate + D-ribose 5-phosphate in the intracellular. sedoheptulose-7-phosphate:D-glyceraldehyde-3-phosphate glycolaldehydetransferase (EC 2.2.1.-, 2.2.1.1), encoded by MGAS9429_Spy1373.